lb-wt_exponential_phaseContext_Model (extrevaro/e-merlin): Glycolysis / Gluconeogenesis
Organism: Pseudomonas putida KT2440
13 reactions and 20 genes.
The model file names no subsystems; reactions are grouped by the subsystem or pathway that their identifiers have in BiGG, VMH, KEGG or MetaCyc, so a group may be only a fragment of its pathway.

reaction | equation | compartment | EC | gene rule | PMID
Enolase | D-Glycerate 2-phosphate ⇌ H2O + Phosphoenolpyruvate | cytosol | 4.2.1.11 | PP_1612 | -
Pyruvate kinase | ADP C10H12N5O10P2 + H+ + Phosphoenolpyruvate → ATP C10H12N5O13P3 + Pyruvate | cytosol | 2.7.1.40 | PP_1362 or PP_4301 | -
Pyruvate dehydrogenase | CoA + NAD+ + Pyruvate → Acetyl-CoA + CO2 + NADH | cytosol | 1.2.1, 1.2.1.51, 1.2.4.1 | (PP_0338 and PP_0339 and PP_4187) or (PP_0338 and PP_0339 and PP_5366) | -
Phosphoenolpyruvate synthase | ATP C10H12N5O13P3 + H2O + Pyruvate → AMP C10H12N5O7P + 2 H+ + Phosphate + Phosphoenolpyruvate | cytosol | 2.7.9.2 | PP_2082 | -
Fructose-bisphosphate aldolase | D-Fructose 1,6-bisphosphate ⇌ Glyceraldehyde 3-phosphate + Dihydroxyacetone phosphate | cytosol | 4.1.2.13 | PP_4960 | -
Triose-phosphate isomerase | Dihydroxyacetone phosphate ⇌ Glyceraldehyde 3-phosphate | cytosol | 5.3.1.1 | PP_4715 | -
Glyceraldehyde-3-phosphate dehydrogenase | Glyceraldehyde 3-phosphate + NAD+ + Phosphate ⇌ 3-Phospho-D-glyceroyl phosphate + H+ + NADH | cytosol | 1.2.1.12, 1.2.1.59 | PP_1009 or PP_2149 | -
Phosphoglycerate kinase | 3-Phospho-D-glycerate + ATP C10H12N5O13P3 ⇌ 3-Phospho-D-glyceroyl phosphate + ADP C10H12N5O10P2 | cytosol | 2.7.2.3 | PP_4963 | -
Glyceraldehyde-3-phosphate dehydrogenase (NAD(P)+) (phosphorylating) | 3-Phospho-D-glyceroyl phosphate + H+ + NADPH ⇌ Glyceraldehyde 3-phosphate + NADP+ + Phosphate | cytosol | 1.2.1.13, 1.2.1.59 | PP_0665 or PP_3443 | -
Fructose-bisphosphatase | D-Fructose 1,6-bisphosphate + H2O → D-Fructose 6-phosphate + Phosphate | cytosol | 3.1.3.11 | PP_5040 | -
Glucose-6-phosphate isomerase | D-Glucose 6-phosphate ⇌ D-Fructose 6-phosphate | cytosol | 5.3.1.9 | PP_1808 or PP_4701 | -
Hexokinase (D-glucose:ATP) | ATP C10H12N5O13P3 + D-Glucose → ADP C10H12N5O10P2 + D-Glucose 6-phosphate + H+ | cytosol | 2.7.1.1, 2.7.1.2 | PP_1011 | -
Phosphoglycerate mutase | D-Glycerate 2-phosphate ⇌ 3-Phospho-D-glycerate | cytosol | 5.4.2.1, 5.4.2.11, 5.4.2.12 | PP_5056 | -

Genes: PP_1612, PP_4960, PP_5040, PP_1009, PP_2149, PP_1011, PP_0338, PP_0339, PP_4187, PP_5366, PP_1808, PP_4701, PP_4963, PP_5056, PP_2082, PP_1362, PP_4301, PP_4715, PP_0665, PP_3443